A KEGG organism pathway
Organism: Halorubrum sp. 2020YC2 (Prokaryotes > Archaea > Methanobacteriota > Halorubrum)
Derived from the reference map by orthology, which does not show that the pathway is active here.

Reaction sequence 1:
1. Pyruvate => (S)-2-Acetolactate. (S)-2-Acetolactate + CO2 <=> 2 Pyruvate (R00226, EC 2.2.1.6). Catalysed by acetolactate synthase I/II/III large subunit: ilvB (KI388_03680), KI388_06905; acetolactate synthase I/III small subunit: ilvN (KI388_03685).
2. (S)-2-Acetolactate <=> 3-Hydroxy-3-methyl-2-oxobutanoic acid (R05071, EC 1.1.1.86). Catalysed by ketol-acid reductoisomerase: ilvC (KI388_03690).
3. 3-Hydroxy-3-methyl-2-oxobutanoic acid <=> (R)-2,3-Dihydroxy-3-methylbutanoate. (R)-2,3-Dihydroxy-3-methylbutanoate + NADP+ <=> 3-Hydroxy-3-methyl-2-oxobutanoic acid + NADPH + H+ (R04440, EC 1.1.1.86). Catalysed by ketol-acid reductoisomerase: ilvC.
Alternative to steps 2-3: (S)-2-Acetolactate => (R)-2,3-Dihydroxy-3-methylbutanoate. (R)-2,3-Dihydroxy-3-methylbutanoate + NADP+ <=> (S)-2-Acetolactate + NADPH + H+ (R04439, EC 1.1.1.86). Catalysed by ketol-acid reductoisomerase: ilvC.
4. (R)-2,3-Dihydroxy-3-methylbutanoate => 3-Methyl-2-oxobutanoic acid. (R)-2,3-Dihydroxy-3-methylbutanoate <=> 3-Methyl-2-oxobutanoic acid + H2O (R04441, EC 4.2.1.9). Catalysed by dihydroxy-acid dehydratase: ilvD (KI388_05400).
5. 3-Methyl-2-oxobutanoic acid => L-Valine. L-Valine + 2-Oxoglutarate <=> 3-Methyl-2-oxobutanoic acid + L-Glutamate (R01214, EC 2.6.1.42). Catalysed by branched-chain amino acid aminotransferase: KI388_01315, KI388_14765.
6. New starting compound: 2-Oxobutanoate => (S)-2-Aceto-2-hydroxybutanoate. Pyruvate + 2-Oxobutanoate <=> (S)-2-Aceto-2-hydroxybutanoate + CO2 (R08648, EC 2.2.1.6). Catalysed by acetolactate synthase I/II/III large subunit: ilvB, KI388_06905; acetolactate synthase I/III small subunit: ilvN.
7. (S)-2-Aceto-2-hydroxybutanoate <=> (R)-3-Hydroxy-3-methyl-2-oxopentanoate (R05069, EC 1.1.1.86). Catalysed by ketol-acid reductoisomerase: ilvC.
8. (R)-3-Hydroxy-3-methyl-2-oxopentanoate <=> (R)-2,3-Dihydroxy-3-methylpentanoate. (R)-2,3-Dihydroxy-3-methylpentanoate + NADP+ <=> (R)-3-Hydroxy-3-methyl-2-oxopentanoate + NADPH + H+ (R05068, EC 1.1.1.86). Catalysed by ketol-acid reductoisomerase: ilvC.
9. (R)-2,3-Dihydroxy-3-methylpentanoate => (S)-3-Methyl-2-oxopentanoic acid. (R)-2,3-Dihydroxy-3-methylpentanoate <=> (S)-3-Methyl-2-oxopentanoic acid + H2O (R05070, EC 4.2.1.9). Catalysed by dihydroxy-acid dehydratase: ilvD.
10. (S)-3-Methyl-2-oxopentanoic acid => L-Isoleucine. L-Isoleucine + 2-Oxoglutarate <=> (S)-3-Methyl-2-oxopentanoic acid + L-Glutamate (R02199, EC 2.6.1.42). Catalysed by branched-chain amino acid aminotransferase: KI388_01315, KI388_14765.

Reaction sequence 2:
1. Pyruvate => (R)-2-Methylmalate. Acetyl-CoA + Pyruvate + H2O <=> (R)-2-Methylmalate + CoA (R07399, EC 2.3.3.21). Catalysed by (R)-citramalate synthase: KI388_15095.
2. (R)-2-Methylmalate => 2-Methylmaleate. (R)-2-Methylmalate <=> 2-Methylmaleate + H2O (R03896, EC 4.2.1.35). Catalysed by 3-isopropylmalate/(R)-2-methylmalate dehydratase large subunit: leuC (KI388_03695); 3-isopropylmalate/(R)-2-methylmalate dehydratase small subunit: leuD (KI388_03700).
3. 2-Methylmaleate => D-erythro-3-Methylmalate. 2-Methylmaleate + H2O <=> D-erythro-3-Methylmalate (R03898, EC 4.2.1.35). Catalysed by 3-isopropylmalate/(R)-2-methylmalate dehydratase large subunit: leuC; 3-isopropylmalate/(R)-2-methylmalate dehydratase small subunit: leuD.
4. D-erythro-3-Methylmalate => 2-Oxobutanoate. 2-Oxobutanoate + CO2 + NADH + H+ <=> D-erythro-3-Methylmalate + NAD+ (R00994, EC 1.1.1.85). Catalysed by 3-isopropylmalate dehydrogenase: KI388_03705.

Reaction sequence 3:
1. 3-Methyl-2-oxobutanoic acid + Acetyl-CoA => alpha-Isopropylmalate. alpha-Isopropylmalate + CoA <=> Acetyl-CoA + 3-Methyl-2-oxobutanoic acid + H2O (R01213, EC 2.3.3.13). Catalysed by 2-isopropylmalate synthase: KI388_03675.
2. alpha-Isopropylmalate <=> (2R,3S)-3-Isopropylmalate. alpha-Isopropylmalate <=> 2-Isopropylmaleate + H2O (R03968, EC 4.2.1.33). Catalysed by 3-isopropylmalate/(R)-2-methylmalate dehydratase large subunit: leuC; 3-isopropylmalate/(R)-2-methylmalate dehydratase small subunit: leuD. Then: (2R,3S)-3-Isopropylmalate <=> 2-Isopropylmaleate + H2O (R04001, EC 4.2.1.33). Catalysed by 3-isopropylmalate/(R)-2-methylmalate dehydratase large subunit: leuC; 3-isopropylmalate/(R)-2-methylmalate dehydratase small subunit: leuD.
3. (2R,3S)-3-Isopropylmalate => 4-Methyl-2-oxopentanoate. (2R,3S)-3-Isopropylmalate + NAD+ <=> (2S)-2-Isopropyl-3-oxosuccinate + NADH + H+ (R04426, EC 1.1.1.85). Catalysed by 3-isopropylmalate dehydrogenase: KI388_03705. Then: 4-Methyl-2-oxopentanoate + CO2 <=> (2S)-2-Isopropyl-3-oxosuccinate (R01652). Non-enzymatic.

Further reactions:
L-Threonine => 2-Oxobutanoate. L-Threonine <=> 2-Oxobutanoate + Ammonia (R00996, EC 4.3.1.19). Catalysed by threonine dehydratase: KI388_00600, KI388_15065.
L-Leucine <=> 4-Methyl-2-oxopentanoate. L-Leucine + 2-Oxoglutarate <=> 4-Methyl-2-oxopentanoate + L-Glutamate (R01090, EC 2.6.1.42). Catalysed by branched-chain amino acid aminotransferase: KI388_01315, KI388_14765.

Name of this pathway: Valine, leucine and isoleucine biosynthesis - Halorubrum sp. 2020YC2
KEGG pathway hazz00290
Class: Metabolism > Amino acid metabolism

Modules complete in this genome:
Valine/isoleucine biosynthesis, pyruvate => valine / 2-oxobutanoate => isoleucine (M00019)
Isoleucine biosynthesis, pyruvate => 2-oxobutanoate (M00535)
Isoleucine biosynthesis, threonine => 2-oxobutanoate => isoleucine (M00570)
Leucine biosynthesis, 2-oxoisovalerate => 2-oxoisocaproate (M00432)
